A KEGG organism pathway
Organism: Perognathus longimembris pacificus (Pacific pocket mouse) (Eukaryotes > Animals > Mammals > Rodents) (part 9 of 13)
Genes are placed on KEGG's reference pathway by orthology. The organism may not use every step.

Further reactions
1-Phosphatidyl-D-myo-inositol <=> 1-Phosphatidyl-1D-myo-inositol 3-phosphate. ATP + 1-Phosphatidyl-D-myo-inositol <=> ADP + 1-Phosphatidyl-1D-myo-inositol 3-phosphate (R03362, EC 2.7.1.137, 2.7.1.154). Catalysed by phosphatidylinositol 3-kinase: Pik3c3 (125363831); phosphatidylinositol-4-phosphate 3-kinase: Pik3c2g (125342733), Pik3c2b (125359415), Pik3c2a (125361661).
1-Phosphatidyl-D-myo-inositol <=> 1-Phosphatidyl-1D-myo-inositol 3-phosphate. 1-Phosphatidyl-1D-myo-inositol 3-phosphate + H2O <=> 1-Phosphatidyl-D-myo-inositol + Orthophosphate (R03363, EC 3.1.3.64, 3.1.3.67). Catalysed by myotubularin: Mtm1 (125343245); phosphatidylinositol-3,4,5-trisphosphate 3-phosphatase and dual-specificity protein phosphatase PTEN: Pten (125343908).
1-Phosphatidyl-D-myo-inositol <=> 1-Phosphatidyl-1D-myo-inositol 4-phosphate. 1-Phosphatidyl-1D-myo-inositol 4-phosphate + H2O <=> 1-Phosphatidyl-D-myo-inositol + Orthophosphate (R11680, EC 3.1.3.-). Catalysed by phosphatidylinositol 4-phosphatase: Sacm1l (125342612); phosphatidylinositol 4-phosphatase: Inpp5f (125345990).
1-Phosphatidyl-1D-myo-inositol 4-phosphate <=> 1-Phosphatidyl-D-myo-inositol 4,5-bisphosphate. 1-Phosphatidyl-D-myo-inositol 4,5-bisphosphate + H2O <=> 1-Phosphatidyl-1D-myo-inositol 4-phosphate + Orthophosphate (R04404, EC 3.1.3.36). Catalysed by inositol polyphosphate 5-phosphatase INPP5B/F: Ocrl (125343612), Inpp5b (125354943); inositol polyphosphate 5-phosphatase INPP5E: Inpp5e (125353335); synaptojanin: Synj1 (125351506), Synj2 (125357444).
1-Phosphatidyl-1D-myo-inositol 4-phosphate <=> 1-Phosphatidyl-1D-myo-inositol 3,4-bisphosphate. ATP + 1-Phosphatidyl-1D-myo-inositol 4-phosphate <=> ADP + 1-Phosphatidyl-1D-myo-inositol 3,4-bisphosphate (R05795, EC 2.7.1.154). Catalysed by phosphatidylinositol-4-phosphate 3-kinase: Pik3c2g, Pik3c2b, Pik3c2a.
1-Phosphatidyl-1D-myo-inositol 3,4-bisphosphate <=> 1-Phosphatidyl-1D-myo-inositol 3-phosphate. 1-Phosphatidyl-1D-myo-inositol 3,4-bisphosphate + H2O <=> 1-Phosphatidyl-1D-myo-inositol 3-phosphate + Orthophosphate (R07299, EC 3.1.3.66). Catalysed by inositol polyphosphate-4-phosphatase: Inpp4b, Inpp4a.
(GlcN)1 (Ino-P)1 <=> 6-(alpha-D-glucosaminyl)-1D-myo-inositol. G00144 + H2O <=> 6-(alpha-D-glucosaminyl)-1D-myo-inositol + Phosphatidate (R06623, EC 3.1.4.50). Catalysed by glycosylphosphatidylinositol phospholipase D: Gpld1 (125352966).
(GlcN)1 (Ino(acyl)-P)1 (Man)3 (EtN)1 (P)1 <=> (GlcN)1 (Ino(acyl)-P)1 (Man)4 (EtN)1 (P)1. Dolichyl phosphate D-mannose + G00149 <=> Dolichyl phosphate + G00140 (R07129, EC 2.4.1.-). Catalysed by GPI mannosyltransferase 4: Pigz (125351835).
(GlcN)1 (Ino(acyl)-P)1 (Man)4 (EtN)1 (P)1 <=> (GlcN)1 (Ino(acyl)-P)1 (Man)4 (EtN)2 (P)2. Phosphatidylethanolamine + G00140 <=> 1,2-Diacyl-sn-glycerol + G00141 (R05923, EC 2.7.-.-). Catalysed by GPI ethanolamine phosphate transferase 2/3 subunit F: Pigf; GPI ethanolamine phosphate transferase 3 subunit O: Pigo.
(GlcN)1 (Ino(acyl)-P)1 (Man)4 (EtN)2 (P)2 <=> (GlcN)1 (Ino(acyl)-P)1 (Man)4 (EtN)3 (P)3. Phosphatidylethanolamine + G00141 <=> 1,2-Diacyl-sn-glycerol + G00151 (R05924, EC 2.7.-.-). Catalysed by GPI ethanolamine phosphate transferase 2/3 subunit F: Pigf; ethanolamine phosphate transferase 2 subunit G: Pigg.
Menaquinone <=> Menaquinol. Menaquinone + H+ + NADH <=> Menaquinol + NAD+ (R02964, EC 1.6.5.2). Catalysed by NAD(P)H dehydrogenase (quinone): Nqo1 (125358235).
2-Polyprenyl-6-methoxyphenol <=> 2-Polyprenyl-6-methoxy-1,4-benzoquinone. 2-Polyprenyl-6-methoxyphenol + Oxygen <=> 2-Polyprenyl-6-methoxy-1,4-benzoquinone + H2O (R08773, EC 1.14.13.-). Catalysed by 4-hydroxy-3-polyprenylbenzoate 5-hydroxylase / 2-methoxy-6-polyprenylphenol 4-hydroxylase: Coq6.
2-Polyprenyl-6-methoxy-1,4-benzoquinone <=> 2-Polyprenyl-3-methyl-6-methoxy-1,4-benzoquinone. 2-Polyprenyl-6-methoxy-1,4-benzoquinone + S-Adenosyl-L-methionine <=> 2-Polyprenyl-3-methyl-6-methoxy-1,4-benzoquinone + S-Adenosyl-L-homocysteine (R08774). Catalysed by 2-methoxy-6-polyprenyl-1,4-benzoquinol methylase: Coq5.
2-Polyprenyl-3-methyl-6-methoxy-1,4-benzoquinone <=> 2-Polyprenyl-3-methyl-5-hydroxy-6-methoxy-1,4-benzoquinone. 2-Polyprenyl-3-methyl-6-methoxy-1,4-benzoquinone + Reduced acceptor + Oxygen <=> 2-Polyprenyl-3-methyl-5-hydroxy-6-methoxy-1,4-benzoquinone + Acceptor + H2O (R08775, EC 1.14.13.-). Catalysed by 3-demethoxyubiquinol 3-hydroxylase: Coq7.
UDP-glucose <=> D-Glucose 1-phosphate. UDP-glucose + H2O <=> UMP + D-Glucose 1-phosphate (R00287, EC 3.6.1.9). Catalysed by ectonucleotide pyrophosphatase/phosphodiesterase family member 1/3: Enpp3, Enpp1.
Sucrose <=> D-Glucose + D-Fructose. Sucrose + H2O <=> D-Fructose + D-Glucose (R00801, EC 3.2.1.10, 3.2.1.20, 3.2.1.48). Catalysed by sucrase-isomaltase: Si; maltase-glucoamylase: 125345666; lysosomal alpha-glucosidase: Gaa (125365181); neutral alpha-glucosidase C: Ganc (125340950).
D-Glucose 1-phosphate <=> alpha-D-Glucose 1,6-bisphosphate. 3-Phospho-D-glyceroyl phosphate + D-Glucose 1-phosphate <=> 3-Phospho-D-glycerate + alpha-D-Glucose 1,6-bisphosphate (R01660, EC 2.7.1.106). Catalysed by glucose-1,6-bisphosphate synthase: Pgm2l1 (125361675).
alpha,alpha-Trehalose <=> D-Glucose. alpha,alpha-Trehalose + H2O <=> 2 D-Glucose (R00010, EC 3.2.1.28). Catalysed by alpha,alpha-trehalase: Treh (125349629).
Cellobiose <=> D-Glucose. Cellobiose + H2O <=> 2 D-Glucose (R00306, EC 3.2.1.21). Catalysed by beta-glucosidase: 125364721.
Cellodextrin <=> Cellobiose. Cellodextrin + (n-2) H2O <=> (n-2) D-Glucose + Cellobiose (R02887, EC 3.2.1.21). Catalysed by beta-glucosidase: 125364721.
beta-D-Glucoside <=> D-Glucose. beta-D-Glucoside + H2O <=> D-Glucose + ROH (R03527, EC 3.2.1.21). Catalysed by beta-glucosidase: 125364721.
UDP-glucuronate <=> D-Glucuronate. UDP-glucuronate + H2O <=> UDP + D-Glucuronate (R08615, EC 2.4.1.17). Catalysed by glucuronosyltransferase: 125350169, 125350172, 125350179, 125350180, 125364897, 125364898, 125364900, 125364901, 125364902, 125364903, 125364904, 125364907, 125364908, 125364909, 125364910, 125364916, 125364917, 125364918, 125365011, 125365016.
D-Glucuronolactone <=> D-Glucarate. D-Glucuronolactone + NAD+ + 2 H2O <=> D-Glucarate + NADH + H+ (R02957, EC 1.2.1.3). Catalysed by aldehyde dehydrogenase (NAD+): Aldh16a1, Aldh2, Aldh1b1, Aldh3a2; aldehyde dehydrogenase family 9 member A1: Aldh9a1; aldehyde dehydrogenase family 7 member A1: Aldh7a1.
L-Arabitol <=> L-Arabinose. L-Arabitol + NAD+ <=> L-Arabinose + NADH + H+ (R01758, EC 1.1.1.21). Catalysed by aldehyde reductase: 125345657, 125347166, Akr1b10 (125347167).
L-Arabitol <=> L-Arabinose. L-Arabitol + NADP+ <=> L-Arabinose + NADPH + H+ (R01759, EC 1.1.1.21). Catalysed by aldehyde reductase: 125345657, 125347166, Akr1b10.
(GlcNAc)3 (Man)3 (Asn)1 <=> (GlcNAc)3 (LFuc)1 (Man)3 (Asn)1. GDP-L-fucose + G00014 <=> GDP + G10770 (R09319, EC 2.4.1.68). Catalysed by glycoprotein 6-alpha-L-fucosyltransferase: Fut8.
(Gal)1 (GlcNAc)3 (LFuc)1 (Man)3 (Asn)1 <=> (Gal)1 (GlcNAc)2 (LFuc)1 (Man)3 (Asn)1. G13057 + H2O <=> N-Acetyl-D-glucosamine + G13058 (R09323, EC 3.2.1.52). Catalysed by hexosaminidase: Hexd (125366127).
Indole-3-acetaldehyde <=> Indole-3-acetate. Indole-3-acetaldehyde + NAD+ + H2O <=> Indole-3-acetate + NADH + H+ (R02678, EC 1.2.1.3). Catalysed by aldehyde dehydrogenase (NAD+): Aldh16a1, Aldh2, Aldh1b1, Aldh3a2; aldehyde dehydrogenase family 9 member A1: Aldh9a1; aldehyde dehydrogenase family 7 member A1: Aldh7a1.
L-Tryptophan <=> Indolepyruvate. L-Tryptophan + H2O + Oxygen <=> Indolepyruvate + Ammonia + Hydrogen peroxide (R00677, EC 1.4.3.2). Catalysed by L-amino-acid oxidase: 125355664, 125359440, Il4i1.
3,4-Dihydroxyphenylacetaldehyde <=> 3,4-Dihydroxyphenylacetate. 3,4-Dihydroxyphenylacetaldehyde + NAD+ + H2O <=> 3,4-Dihydroxyphenylacetate + NADH + H+ (R03300, EC 1.2.1.5). Catalysed by aldehyde dehydrogenase (NAD(P)+): Aldh3b1, 125361330, Aldh3a1.
3,4-Dihydroxyphenylacetaldehyde <=> 3,4-Dihydroxyphenylacetate. 3,4-Dihydroxyphenylacetaldehyde + NADP+ + H2O <=> 3,4-Dihydroxyphenylacetate + NADPH + H+ (R03302, EC 1.2.1.5). Catalysed by aldehyde dehydrogenase (NAD(P)+): Aldh3b1, 125361330, Aldh3a1.
L-Formylkynurenine <=> Formylanthranilate. L-Formylkynurenine + H2O <=> Formylanthranilate + L-Alanine (R03936, EC 3.7.1.3). Catalysed by kynureninase: Kynu.
Formylanthranilate <=> Anthranilate. Formylanthranilate + H2O <=> Formate + Anthranilate (R00988, EC 3.5.1.9). Catalysed by arylformamidase: Afmid.
Anthranilate <=> L-Kynurenine. L-Kynurenine + H2O <=> Anthranilate + L-Alanine (R00987, EC 3.7.1.3). Catalysed by kynureninase: Kynu.
L-Kynurenine <=> 4-(2-Aminophenyl)-2,4-dioxobutanoate. L-Kynurenine + 2-Oxoglutarate <=> 4-(2-Aminophenyl)-2,4-dioxobutanoate + L-Glutamate (R01956, EC 2.6.1.7). Catalysed by kynurenine---oxoglutarate transaminase / cysteine-S-conjugate beta-lyase / glutamine---phenylpyruvate transaminase: Kyat1, Kyat3; kynurenine/2-aminoadipate aminotransferase: Aadat.
3-Hydroxyanthranilate <=> Cinnavalininate. 2 3-Hydroxyanthranilate + 4 Oxygen <=> Cinnavalininate + 2 Superoxide + 2 Hydrogen peroxide + 2 H+ (R02670, EC 1.11.1.6). Catalysed by catalase: Cat.
Nicotinate D-ribonucleotide <=> Nicotinate. Nicotinate D-ribonucleotide + Diphosphate + ADP + Orthophosphate <=> Nicotinate + 5-Phospho-alpha-D-ribose 1-diphosphate + ATP + H2O + H+ (R01724, EC 6.3.4.21). Catalysed by nicotinate phosphoribosyltransferase: Naprt (125360880).
Nicotinamide <=> 1-Methylnicotinamide. S-Adenosyl-L-methionine + Nicotinamide + H+ <=> S-Adenosyl-L-homocysteine + 1-Methylnicotinamide (R01269, EC 2.1.1.1). Catalysed by nicotinamide N-methyltransferase: Nnmt (125347799).
1-Methylnicotinamide <=> N1-Methyl-4-pyridone-5-carboxamide. 1-Methylnicotinamide + Oxygen + H2O <=> N1-Methyl-4-pyridone-5-carboxamide + Hydrogen peroxide + H+ (R04085, EC 1.2.3.1). Catalysed by aldehyde oxidase: 125349936, 125350417, 125350418.
1-Methylnicotinamide <=> N1-Methyl-2-pyridone-5-carboxamide. 1-Methylnicotinamide + Oxygen + H2O <=> N1-Methyl-2-pyridone-5-carboxamide + Hydrogen peroxide + H+ (R08408, EC 1.2.3.1). Catalysed by aldehyde oxidase: 125349936, 125350417, 125350418.
Nicotinate D-ribonucleotide <=> Deamino-NAD+. Deamino-NAD+ + H2O <=> AMP + Nicotinate D-ribonucleotide (R03004, EC 3.6.1.22, 3.6.1.9). Catalysed by ectonucleotide pyrophosphatase/phosphodiesterase family member 1/3: Enpp3, Enpp1; NAD+ diphosphatase: Nudt12 (125340022), Nudt13 (125346449).
Nicotinate D-ribonucleotide <=> Nicotinate D-ribonucleoside. Nicotinate D-ribonucleotide + H2O <=> Nicotinate D-ribonucleoside + Orthophosphate (R03346, EC 3.1.3.5). Catalysed by 5'-nucleotidase: Nt5c2, Nt5c1a, Nt5c1b, Nt5m, Nt5c, 125367590; 5'-nucleotidase: Nt5e.
Nicotinate D-ribonucleoside <=> Nicotinate. Nicotinate D-ribonucleoside + Orthophosphate <=> Nicotinate + alpha-D-Ribose 1-phosphate + H+ (R02295, EC 2.4.2.1). Catalysed by purine-nucleoside phosphorylase: Pnp.
Nicotinate D-ribonucleotide <=> Nicotinate D-ribonucleoside. Nicotinate D-ribonucleotide + ADP <=> Nicotinate D-ribonucleoside + ATP (R03347, EC 2.7.1.173). Catalysed by nicotinamide/nicotinate riboside kinase: Nmrk1 (125340591), Nmrk2 (125348614).
NAD+ <=> Nicotinamide. NAD+ + H2O <=> Nicotinamide + ADP-ribose (R00102, EC 3.2.2.6). Catalysed by ADP-ribosyl cyclase 1: Cd38 (125364801); ADP-ribosyl cyclase 2: Bst1 (125364481); NAD(+) hydrolase SARM1: Sarm1 (125365793).
NAD+ <=> NADP+. ATP + NAD+ <=> ADP + NADP+ (R00104, EC 2.7.1.23). Catalysed by NAD+ kinase: Nadk (125354474), Nadk2 (125367685).
NAD+ <=> Nicotinamide. NAD+ + Histone N6-acetyl-L-lysine + H2O <=> Nicotinamide + Histone-L-lysine + O-Acetyl-ADP-ribose + H+ (R10633, EC 2.3.1.286). Catalysed by NAD-dependent protein deacetylase sirtuin 1: Sirt1 (125346380); NAD-dependent protein deacetylase sirtuin 2: Sirt2 (125338827); NAD-dependent protein deacetylase sirtuin 3: Sirt3 (125362242); NAD-dependent protein deacetylase/lipoamidase sirtuin 4: Sirt4 (125349058); NAD-dependent protein deacetylase sirtuin 5: Sirt5 (125353014); NAD-dependent protein deacetylase sirtuin 6: Sirt6 (125348609); NAD-dependent protein deacetylase sirtuin 7: Sirt7 (125365243).
NAD+ <=> Nicotinamide. NAD+ + Protein N6-acetyl-L-lysine + H2O <=> Nicotinamide + Protein lysine + O-Acetyl-ADP-ribose + H+ (R10634, EC 2.3.1.286). Catalysed by NAD-dependent protein deacetylase sirtuin 1: Sirt1; NAD-dependent protein deacetylase sirtuin 2: Sirt2; NAD-dependent protein deacetylase sirtuin 3: Sirt3; NAD-dependent protein deacetylase/lipoamidase sirtuin 4: Sirt4; NAD-dependent protein deacetylase sirtuin 5: Sirt5; NAD-dependent protein deacetylase sirtuin 6: Sirt6; NAD-dependent protein deacetylase sirtuin 7: Sirt7.
NAD+ <=> NADP+. NADPH + NAD+ + H+ <=> NADP+ + NADH + H+ (R13176, EC 7.1.1.1). Catalysed by proton-translocating NAD(P)+ transhydrogenase: Nnt (125367780).
dGDP <=> dGTP. dGTP + Pyruvate <=> dGDP + Phosphoenolpyruvate (R01858, EC 2.7.1.40). Catalysed by pyruvate kinase: Pkm; pyruvate kinase isozymes R/L: Pklr.
dGDP <=> dGMP. ATP + dGMP <=> ADP + dGDP (R02090, EC 2.7.4.8). Catalysed by guanylate kinase: Guk1.
dCDP <=> dCMP. ATP + dCMP <=> ADP + dCDP (R01665, EC 2.7.4.14). Catalysed by UMP-CMP kinase: Cmpk1; UMP-CMP kinase 2, mitochondrial: Cmpk2.
dCDP <=> dCMP. dCDP + H2O <=> dCMP + Orthophosphate (R01667, EC 3.6.1.12). Catalysed by dCTP diphosphatase: Dctpp1.
Links Enzyme N6-(lipoyl)lysine + 4-Methyl-2-oxopentanoate and [Dihydrolipoyllysine-residue (2-methylpropanoyl)transferase] S-(3-methylbutanoyl)dihydrolipoyllysine. 4-Methyl-2-oxopentanoate + Enzyme N6-(lipoyl)lysine <=> [Dihydrolipoyllysine-residue (2-methylpropanoyl)transferase] S-(3-methylbutanoyl)dihydrolipoyllysine + CO2 (R01702, EC 1.2.4.4). Catalysed by 2-oxoisovalerate dehydrogenase E1 component subunit alpha: Bckdha; 2-oxoisovalerate dehydrogenase E1 component subunit beta: Bckdhb.
L-Arginine <=> N(omega)-Hydroxyarginine. L-Arginine + Oxygen + NADPH + H+ <=> N(omega)-Hydroxyarginine + NADP+ + H2O (R00558, EC 1.14.13.39). Catalysed by nitric-oxide synthase, brain: Nos1 (125349073); nitric-oxide synthase, inducible: Nos2 (125365394); nitric-oxide synthase, endothelial: Nos3 (125347314).
N(omega)-Hydroxyarginine <=> Nitric oxide. NADPH + 2 N(omega)-Hydroxyarginine + 2 Oxygen + H+ <=> NADP+ + 2 Nitric oxide + 2 L-Citrulline + 2 H2O (R00111, EC 1.14.13.39). Catalysed by nitric-oxide synthase, brain: Nos1; nitric-oxide synthase, inducible: Nos2; nitric-oxide synthase, endothelial: Nos3.
4-Guanidinobutanoate <=> 4-Aminobutanoate. L-Arginine + 4-Aminobutanoate <=> L-Ornithine + 4-Guanidinobutanoate (R01989, EC 2.1.4.1). Catalysed by glycine amidinotransferase: Gatm.
4-Aminobutanoate <=> Homocarnosine. ATP + L-Histidine + 4-Aminobutanoate <=> ADP + Orthophosphate + Homocarnosine (R01991, EC 6.3.2.11). Catalysed by carnosine synthase: Carns1.
4-Aminobutanoate <=> Homocarnosine. Homocarnosine + H2O <=> 4-Aminobutanoate + L-Histidine (R01992, EC 3.4.13.18, 3.4.13.20). Catalysed by beta-Ala-His dipeptidase: Cndp1; cytosolic nonspecific dipeptidase: Cndp2.
4-Guanidinobutanoate <=> 4-Aminobutanoate. 4-Guanidinobutanoate + H2O <=> 4-Aminobutanoate + Urea (R01990, EC 3.5.3.7). Catalysed by taurocyamine/4-guanidinobutanoate/3-guanidinopropanoate hydrolase: Agmat (125354226).
D-Arginine <=> 5-Guanidino-2-oxopentanoate. D-Arginine + H2O + Oxygen <=> 5-Guanidino-2-oxopentanoate + Ammonia + Hydrogen peroxide (R02923, EC 1.4.3.3). Catalysed by D-amino-acid oxidase: Dao.
L-Citrulline <=> L-Arginine. 2 L-Arginine + 4 Oxygen + 3 NADPH + 3 H+ <=> 2 Nitric oxide + 2 L-Citrulline + 3 NADP+ + 4 H2O (R00557, EC 1.14.13.39). Catalysed by nitric-oxide synthase, brain: Nos1; nitric-oxide synthase, inducible: Nos2; nitric-oxide synthase, endothelial: Nos3.
Pyridoxal phosphate <=> Pyridoxamine phosphate. Pyridoxamine phosphate + H2O + Oxygen <=> Pyridoxal phosphate + Ammonia + Hydrogen peroxide (R00277, EC 1.4.3.5). Catalysed by pyridoxamine 5'-phosphate oxidase: Pnpo.
Pyridoxamine phosphate <=> Pyridoxamine. ATP + Pyridoxamine <=> ADP + Pyridoxamine phosphate (R02493, EC 2.7.1.35). Catalysed by pyridoxine kinase: Pdxk.
Pyridoxamine phosphate <=> Pyridoxamine. Pyridoxamine + Orthophosphate <=> Pyridoxamine phosphate + H2O (R02494, EC 3.1.3.74). Catalysed by pyridoxal phosphatase: Pdxp; pyridoxal phosphate phosphatase PHOSPHO2: Phospho2.
D-Gluconic acid <=> D-Glucono-1,5-lactone. D-Glucono-1,5-lactone + H2O <=> D-Gluconic acid (R01519, EC 3.1.1.17). Catalysed by gluconolactonase: Rgn.
D-Gluconic acid <=> 6-Phospho-D-gluconate. ATP + D-Gluconic acid <=> ADP + 6-Phospho-D-gluconate (R01737, EC 2.7.1.12). Catalysed by gluconokinase: Idnk (125339898).
Tryptamine <=> Indole-3-acetaldehyde. Tryptamine + H2O + Oxygen <=> Indole-3-acetaldehyde + Ammonia + Hydrogen peroxide (R02173, EC 1.4.3.22, 1.4.3.4). Catalysed by monoamine oxidase: 125343382, Maob; diamine oxidase: Aoc1 (125345903).
Pregnenolone <=> 3beta-Hydroxypregn-5-en-20-one sulfate. Pregnenolone + Sulfate <=> 3beta-Hydroxypregn-5-en-20-one sulfate + H2O (R08942, EC 3.1.6.2). Catalysed by steryl-sulfatase: Sts.
Pregnenolone <=> 3beta-Hydroxypregn-5-en-20-one sulfate. Pregnenolone + 3'-Phosphoadenylyl sulfate <=> 3beta-Hydroxypregn-5-en-20-one sulfate + Adenosine 3',5'-bisphosphate (R08978, EC 2.8.2.2). Catalysed by alcohol sulfotransferase: Sult2b1.
17alpha-Hydroxyprogesterone <=> Androstenedione. 17alpha-Hydroxyprogesterone + [Reduced NADPH---hemoprotein reductase] + Oxygen <=> Androstenedione + Acetate + [Oxidized NADPH---hemoprotein reductase] + H2O (R08518, EC 1.14.14.32). Catalysed by steroid 17alpha-monooxygenase / 17alpha-hydroxyprogesterone deacetylase: 125346105.
11beta-Hydroxyandrost-4-ene-3,17-dione <=> Adrenosterone. 11beta-Hydroxyandrost-4-ene-3,17-dione + NADP+ <=> Adrenosterone + NADPH + H+ (R04758, EC 1.1.1.146). Catalysed by corticosteroid 11-beta-dehydrogenase isozyme 1: Hsd11b1l, Hsd11b1.
Androstenedione <=> 5alpha-Androstane-3,17-dione. 5alpha-Androstane-3,17-dione + NADP+ <=> Androstenedione + NADPH + H+ (R10242, EC 1.3.1.22). Catalysed by 3-oxo-5-alpha-steroid 4-dehydrogenase 1: Srd5a1; 3-oxo-5-alpha-steroid 4-dehydrogenase 2: Srd5a2; 3-oxo-5-alpha-steroid 4-dehydrogenase 3 / polyprenol reductase: Srd5a3.
5alpha-Androstane-3,17-dione <=> Dihydrotestosterone. 5alpha-Androstane-3,17-dione + NADPH + H+ <=> Dihydrotestosterone + NADP+ (R13220, EC 1.1.1.51, 1.1.1.64). Catalysed by aldo-keto reductase family 1 member C3: 125366785; testosterone 17beta-dehydrogenase (NADP+): Hsd17b3.
5alpha-Androstane-3,17-dione <=> Dihydrotestosterone. 5alpha-Androstane-3,17-dione + NADH + H+ <=> Dihydrotestosterone + NAD+ (R13221, EC 1.1.1.51). Catalysed by aldo-keto reductase family 1 member C3: 125366785.
Androsterone <=> 5alpha-Androstane-3,17-dione. Androsterone + NAD+ <=> 5alpha-Androstane-3,17-dione + NADH + H+ (R02476, EC 1.1.1.239, 1.1.1.-). Catalysed by 17beta-estradiol 17-dehydrogenase / all-trans-retinol dehydrogenase (NAD+) / 3alpha(17beta)-hydroxysteroid dehydrogenase (NAD+): Hsd17b6; 11-cis-retinol dehydrogenase / 3alpha-hydroxysteroid dehydrogenase: Rdh5; retinol dehydrogenase / 3alpha-hydroxysteroid dehydrogenase: Dhrs9.
Androsterone <=> Androsterone glucuronide. Androsterone + UDP-glucuronate <=> Androsterone glucuronide + UDP (R02478, EC 2.4.1.17). Catalysed by glucuronosyltransferase: 125350169, 125350172, 125350179, 125350180, 125364897, 125364898, 125364900, 125364901, 125364902, 125364903, 125364904, 125364907, 125364908, 125364909, 125364910, 125364916, 125364917, 125364918, 125365011, 125365016.
Progesterone <=> 5beta-Pregnane-3,20-dione. 5beta-Pregnane-3,20-dione + Acceptor <=> Progesterone + Reduced acceptor (R02215, EC 1.3.99.6). Catalysed by 3-oxo-5-beta-steroid 4-dehydrogenase: Akr1d1.
11beta-Hydroxyprogesterone <=> Corticosterone. 11beta-Hydroxyprogesterone + [Reduced NADPH---hemoprotein reductase] + Oxygen <=> Corticosterone + [Oxidized NADPH---hemoprotein reductase] + H2O (R03849, EC 1.14.14.16). Catalysed by steroid 21-monooxygenase: 125352748.
Progesterone <=> 5beta-Pregnane-3,20-dione. Progesterone + NADPH + H+ <=> 5beta-Pregnane-3,20-dione + NADP+ (R02219, EC 1.3.1.3). Catalysed by 3-oxo-5-beta-steroid 4-dehydrogenase: Akr1d1.
Dehydroepiandrosterone <=> Dehydroepiandrosterone sulfate. Dehydroepiandrosterone sulfate + H2O <=> Dehydroepiandrosterone + Sulfate (R03404, EC 3.1.6.2). Catalysed by steryl-sulfatase: Sts.
Dehydroepiandrosterone <=> Dehydroepiandrosterone sulfate. 3'-Phosphoadenylyl sulfate + Dehydroepiandrosterone <=> Adenosine 3',5'-bisphosphate + Dehydroepiandrosterone sulfate (R03405, EC 2.8.2.2). Catalysed by alcohol sulfotransferase: Sult2b1.
Estrone <=> Estrone 3-sulfate. 3'-Phosphoadenylyl sulfate + Estrone <=> Adenosine 3',5'-bisphosphate + Estrone 3-sulfate (R02350, EC 2.8.2.4). Catalysed by estrone sulfotransferase: 125364490.
Estrone <=> Estradiol-17beta. Estradiol-17beta + NAD+ <=> Estrone + NADH + H+ (R02352, EC 1.1.1.51, 1.1.1.62). Catalysed by 17beta-estradiol 17-dehydrogenase: Hsd17b1 (125365633); aldo-keto reductase family 1 member C3: 125366785; 17beta-estradiol 17-dehydrogenase / very-long-chain 3-oxoacyl-CoA reductase: Hsd17b12 (125361834); 17beta-estradiol 17-dehydrogenase / 3alpha(17beta)-hydroxysteroid dehydrogenase (NAD+): Hsd17b2; 17beta-estradiol 17-dehydrogenase / all-trans-retinol dehydrogenase (NAD+) / 3alpha(17beta)-hydroxysteroid dehydrogenase (NAD+): Hsd17b6; 17beta-estradiol 17-dehydrogenase / 3alpha(17beta)-hydroxysteroid dehydrogenase (NAD+) / 3-oxoacyl-[acyl-carrier protein] reductase alpha subunit: Hsd17b8; 17beta-estradiol 17-dehydrogenase / 3beta-hydroxysteroid 3-dehydrogenase: Hsd17b7.
Estradiol-17beta <=> 19-Oxotestosterone. 19-Oxotestosterone + Oxygen + [Reduced NADPH---hemoprotein reductase] <=> Estradiol-17beta + Formate + [Oxidized NADPH---hemoprotein reductase] + H2O (R03087, EC 1.14.14.14). Catalysed by aromatase: 125340435.
19-Oxotestosterone <=> 19-Hydroxytestosterone. 19-Hydroxytestosterone + [Reduced NADPH---hemoprotein reductase] + Oxygen <=> 19-Oxotestosterone + [Oxidized NADPH---hemoprotein reductase] + 2 H2O (R04761, EC 1.14.14.14). Catalysed by aromatase: 125340435.
19-Hydroxytestosterone <=> Testosterone. Testosterone + [Reduced NADPH---hemoprotein reductase] + Oxygen <=> 19-Hydroxytestosterone + [Oxidized NADPH---hemoprotein reductase] + H2O (R02501, EC 1.14.14.14). Catalysed by aromatase: 125340435.
Testosterone <=> Androstenediol. Testosterone + H+ + NADH <=> Androstenediol + NAD+ (R02499, EC 1.1.1.145, 5.3.3.1). Catalysed by 3beta-hydroxy-Delta5-steroid dehydrogenase / steroid Delta-isomerase: 125345257, 125345261, 125355478, 125355483.
Androstenediol <=> Dehydroepiandrosterone. Androstenediol + NAD+ <=> Dehydroepiandrosterone + NADH + H+ (R03406, EC 1.1.1.51). Catalysed by aldo-keto reductase family 1 member C3: 125366785.
Androstenediol <=> Dehydroepiandrosterone. Androstenediol + NADP+ <=> Dehydroepiandrosterone + NADPH + H+ (R03407, EC 1.1.1.51). Catalysed by aldo-keto reductase family 1 member C3: 125366785.
Estriol <=> 16alpha-Hydroxyestrone. Estriol + NAD+ <=> 16alpha-Hydroxyestrone + NADH + H+ (R04681, EC 1.1.1.62). Catalysed by 17beta-estradiol 17-dehydrogenase: Hsd17b1; 17beta-estradiol 17-dehydrogenase / very-long-chain 3-oxoacyl-CoA reductase: Hsd17b12; 17beta-estradiol 17-dehydrogenase / 3alpha(17beta)-hydroxysteroid dehydrogenase (NAD+): Hsd17b2; 17beta-estradiol 17-dehydrogenase / all-trans-retinol dehydrogenase (NAD+) / 3alpha(17beta)-hydroxysteroid dehydrogenase (NAD+): Hsd17b6; 17beta-estradiol 17-dehydrogenase / 3alpha(17beta)-hydroxysteroid dehydrogenase (NAD+) / 3-oxoacyl-[acyl-carrier protein] reductase alpha subunit: Hsd17b8; 17beta-estradiol 17-dehydrogenase / 3beta-hydroxysteroid 3-dehydrogenase: Hsd17b7.
Estriol <=> 16alpha-Hydroxyestrone. Estriol + NADP+ <=> 16alpha-Hydroxyestrone + NADPH + H+ (R04682, EC 1.1.1.62). Catalysed by 17beta-estradiol 17-dehydrogenase: Hsd17b1; 17beta-estradiol 17-dehydrogenase / very-long-chain 3-oxoacyl-CoA reductase: Hsd17b12; 17beta-estradiol 17-dehydrogenase / 3alpha(17beta)-hydroxysteroid dehydrogenase (NAD+): Hsd17b2; 17beta-estradiol 17-dehydrogenase / all-trans-retinol dehydrogenase (NAD+) / 3alpha(17beta)-hydroxysteroid dehydrogenase (NAD+): Hsd17b6; 17beta-estradiol 17-dehydrogenase / 3alpha(17beta)-hydroxysteroid dehydrogenase (NAD+) / 3-oxoacyl-[acyl-carrier protein] reductase alpha subunit: Hsd17b8; 17beta-estradiol 17-dehydrogenase / 3beta-hydroxysteroid 3-dehydrogenase: Hsd17b7.
Estrone <=> Estradiol-17beta. Estradiol-17beta + NADP+ <=> Estrone + NADPH + H+ (R02353, EC 1.1.1.51, 1.1.1.62). Catalysed by 17beta-estradiol 17-dehydrogenase: Hsd17b1; aldo-keto reductase family 1 member C3: 125366785; 17beta-estradiol 17-dehydrogenase / very-long-chain 3-oxoacyl-CoA reductase: Hsd17b12; 17beta-estradiol 17-dehydrogenase / 3alpha(17beta)-hydroxysteroid dehydrogenase (NAD+): Hsd17b2; 17beta-estradiol 17-dehydrogenase / all-trans-retinol dehydrogenase (NAD+) / 3alpha(17beta)-hydroxysteroid dehydrogenase (NAD+): Hsd17b6; 17beta-estradiol 17-dehydrogenase / 3alpha(17beta)-hydroxysteroid dehydrogenase (NAD+) / 3-oxoacyl-[acyl-carrier protein] reductase alpha subunit: Hsd17b8; 17beta-estradiol 17-dehydrogenase / 3beta-hydroxysteroid 3-dehydrogenase: Hsd17b7.
Thymine <=> Thymidine. Thymidine + Orthophosphate <=> Thymine + 2-Deoxy-D-ribose 1-phosphate (R01570, EC 2.4.2.4). Catalysed by thymidine phosphorylase: Tymp (125356865).
Thymidine <=> dTMP. ATP + Thymidine <=> ADP + dTMP (R01567, EC 2.7.1.21). Catalysed by thymidine kinase: Tk2 (125358340), Tk1 (125365368).
dTMP <=> dTDP. dTDP + H2O <=> dTMP + Orthophosphate (R02092, EC 3.6.1.5). Catalysed by apyrase: Entpd3, Entpd1, Entpd8.
dTDP <=> dTTP. dTTP + H2O <=> dTDP + Orthophosphate (R02095, EC 3.6.1.5). Catalysed by apyrase: Entpd3, Entpd1, Entpd8.
dTTP <=> dTMP. dTTP + H2O <=> dTMP + Diphosphate (R11323, EC 3.6.1.9). Catalysed by ectonucleotide pyrophosphatase/phosphodiesterase family member 1/3: Enpp3, Enpp1.
Thymidine <=> dTMP. dTMP + H2O <=> Thymidine + Orthophosphate (R01569, EC 3.1.3.5, 3.1.3.89). Catalysed by 5'-nucleotidase: Nt5c2, Nt5c1a, Nt5c1b, Nt5m, Nt5c, 125367590; 5'-deoxynucleotidase: Hddc2, 125360109; 5'-nucleotidase: Nt5e.
iGb3-Cer + UDP-N-acetyl-D-galactosamine <=> iGb4-Cer. UDP-N-acetyl-D-galactosamine + iGb3-Cer <=> UDP + iGb4-Cer (R11321, EC 2.4.1.79). Catalysed by galactosylgalactosylglucosylceramide beta-D-acetylgalactosaminyltransferase: B3galnt1.
iGb4-Cer + UDP-N-acetyl-D-galactosamine <=> (Gal)2 (GalNAc)2 (Glc)1 (Cer)1. UDP-N-acetyl-D-galactosamine + iGb4-Cer <=> UDP + G02977 (R11322, EC 2.4.1.88). Catalysed by globoside alpha-N-acetylgalactosaminyltransferase: Gbgt1 (125353223).
Thomsen-Friedenreich antigen <=> Sialyl T antigen. CMP-N-acetylneuraminate + Thomsen-Friedenreich antigen <=> CMP + Sialyl T antigen (R05913, EC 2.4.3.4). Catalysed by beta-galactoside alpha-2,3-sialyltransferase (sialyltransferase 4A): St3gal1 (125360695); beta-galactoside alpha-2,3-sialyltransferase (sialyltransferase 4B): St3gal2 (125358196).
Sialyl T antigen <=> (Gal)1 (GalNAc)1 (Neu5Ac)2 (Ser/Thr)1. CMP-N-acetylneuraminate + Sialyl T antigen <=> CMP + G00027 (R05914, EC 2.4.3.3, 2.4.3.7). Catalysed by N-acetylgalactosaminide alpha-2,6-sialyltransferase (sialyltransferase 7C): St6galnac3 (125355317); N-acetylgalactosaminide alpha-2,6-sialyltransferase (sialyltransferase 7D): St6galnac4 (125349462); alpha-N-acetylgalactosaminide alpha-2,6-sialyltransferase (sialyltransferase 7A): St6galnac1 (125366307); alpha-N-acetylgalactosaminide alpha-2,6-sialyltransferase (sialyltransferase 7B): St6galnac2 (125366123).
(GalNAc)1 (GlcNAc)1 (Ser/Thr)1 <=> (Gal)1 (GalNAc)1 (GlcNAc)1 (Ser/Thr)1. UDP-D-galactose + G00031 <=> UDP + G00032 (R07628, EC 2.4.1.-). Catalysed by beta-1,4-galactosyltransferase 5: B4galt5.
Biotin <=> Biotinyl-5'-AMP. ATP + Biotin <=> Diphosphate + Biotinyl-5'-AMP (R01074, EC 6.3.4.10, 6.3.4.11, 6.3.4.15, 6.3.4.9). Catalysed by biotin---protein ligase: Hlcs (125351465).
Biotinyl-5'-AMP <=> Holo-[carboxylase]. Biotinyl-5'-AMP + Apo-[carboxylase] <=> AMP + Holo-[carboxylase] (R05145, EC 6.3.4.10, 6.3.4.11, 6.3.4.15, 6.3.4.9). Catalysed by biotin---protein ligase: Hlcs.
HCO3- <=> CO2. HCO3- + H+ <=> CO2 + H2O (R10092, EC 4.2.1.1). Catalysed by carbonic anhydrase: Ca12 (125340285), Ca5b (125343738), 125349363, Ca6 (125354217), Ca9 (125356081), Ca5a (125358097), Ca7 (125358334), Ca14 (125359057), Ca8 (125360690), Ca3 (125360757), Ca1 (125360761), Ca13 (125360870); carbonic anhydrase 2: Ca2 (125360487); carbonic anhydrase 4: Ca4 (125365881).
Starch <=> alpha-D-Glucose. Starch + H2O <=> D-Glucose + Starch (R01790, EC 3.2.1.3). Catalysed by maltase-glucoamylase: 125345666.
Maltose <=> D-Glucose. Maltose + H2O <=> 2 D-Glucose (R00028, EC 3.2.1.20). Catalysed by maltase-glucoamylase: 125345666; lysosomal alpha-glucosidase: Gaa; neutral alpha-glucosidase C: Ganc.
S-Adenosyl-L-homocysteine <=> S-Adenosyl-L-methionine. S-Adenosyl-L-methionine + Glycine <=> S-Adenosyl-L-homocysteine + Sarcosine (R00367, EC 2.1.1.20). Catalysed by glycine N-methyltransferase: Gnmt (125352575).
6-Pyruvoyltetrahydropterin <=> 6-Lactoyl-5,6,7,8-tetrahydropterin. 6-Lactoyl-5,6,7,8-tetrahydropterin + NADP+ <=> 6-Pyruvoyltetrahydropterin + NADPH + H+ (R04285, EC 1.1.1.184, 1.1.1.21). Catalysed by aldehyde reductase: 125345657, 125347166, Akr1b10; carbonyl reductase 1: 125351471.
6-Lactoyl-5,6,7,8-tetrahydropterin <=> Tetrahydrobiopterin. Tetrahydrobiopterin + NADP+ <=> 6-Lactoyl-5,6,7,8-tetrahydropterin + NADPH + H+ (R01813, EC 1.1.1.153). Catalysed by sepiapterin reductase: Spr.
Tetrahydrobiopterin <=> Dihydrobiopterin. Dihydrobiopterin + NADH + H+ <=> Tetrahydrobiopterin + NAD+ (R01793, EC 1.5.1.34). Catalysed by dihydropteridine reductase: Qdpr (125364413).
7,8-Dihydrobiopterin <=> Sepiapterin. 7,8-Dihydrobiopterin + NADP+ <=> Sepiapterin + NADPH + H+ (R02975, EC 1.1.1.153, 1.1.1.184). Catalysed by sepiapterin reductase: Spr; carbonyl reductase 1: 125351471.
Tetrahydrobiopterin <=> Dihydrobiopterin. Dihydrobiopterin + NADPH + H+ <=> Tetrahydrobiopterin + NADP+ (R01794, EC 1.5.1.34). Catalysed by dihydropteridine reductase: Qdpr.
Tetrahydrobiopterin <=> 4a-Hydroxytetrahydrobiopterin. L-Phenylalanine + Tetrahydrobiopterin + Oxygen <=> L-Tyrosine + 4a-Hydroxytetrahydrobiopterin (R07211, EC 1.14.16.1). Catalysed by phenylalanine-4-hydroxylase: Pah.
4a-Hydroxytetrahydrobiopterin <=> Dihydrobiopterin. 4a-Hydroxytetrahydrobiopterin <=> Dihydrobiopterin + H2O (R04734, EC 4.2.1.96). Catalysed by 4a-hydroxytetrahydrobiopterin dehydratase: Pcbd2 (125342241), Pcbd1 (125346423).

Name of this pathway: Metabolic pathways - Perognathus longimembris pacificus (Pacific pocket mouse)
KEGG pathway plop01100
